heme degradation I in an organism or community that the file does not name
Subsystem of Oscillatoria-nigro-viridis (paromita98/RECONSTRUCTION-OF-GENOME-SCALE-METABOLIC-MODEL), a genome-scale metabolic model of an organism or community that the file does not name. It holds 22 reactions and 3 genes.

1. UDPglucuronate beta-D-glucuronosyltransferase(acceptor-unspecific) (rxn01697_c0), EC 2.4.1.17
   UDPglucuronate + Estrone ⇌ UDP + Estrone glucuronide  (cytosol)
   Genes: NC_019729_1_7167928_7169202 or NC_019729_1_7169350_7170624

2. UDPglucuronate beta-D-glucuronosyltransferase(acceptor-unspecific) (rxn01721_c0), EC 2.4.1.17
   2 H+ + 2 UDPglucuronate + Bilirubin → 2 UDP + Bilirubin-bisglucuronoside  (cytosol)
   Genes: NC_019729_1_7167928_7169202 or NC_019729_1_7169350_7170624

3. Bilirubin:NAD+ oxidoreductase (rxn01722_c0), EC 1.3.1.24
   NAD + Bilirubin ⇌ H+ + NADH + Biliverdin  (cytosol)
   Genes: NC_019729_1_5760204_5761124

4. Bilirubin:NADP+ oxidoreductase (rxn01723_c0), EC 1.3.1.24
   NADP + Bilirubin ⇌ H+ + NADPH + Biliverdin  (cytosol)
   Genes: NC_019729_1_5760204_5761124

5. UDPglucuronate beta-D-glucuronosyltransferase(acceptor-unspecific) (rxn01795_c0), EC 2.4.1.17
   UDPglucuronate + Androsterone ⇌ UDP + Androsterone glucuronide  (cytosol)
   Genes: NC_019729_1_7167928_7169202 or NC_019729_1_7169350_7170624

6. 17beta-hydroxysteroid UDP-glucuronosyltransferase (rxn01812_c0), EC 2.4.1.17
   UDPglucuronate + Testosterone ⇌ UDP + Testosterone glucuronide  (cytosol)
   Genes: NC_019729_1_7167928_7169202 or NC_019729_1_7169350_7170624

7. rxn02078 (rxn02078_c0), EC 2.4.1.17
   H+ + UDPglucuronate + Tretin M → UDP + Retinoyl glucuronide  (cytosol)
   Genes: NC_019729_1_7167928_7169202 or NC_019729_1_7169350_7170624

8. UDPglucuronate beta-D-glucuronosyltransferase(acceptor-unspecific) (rxn02217_c0), EC 2.4.1.17
   UDPglucuronate + Estradiol ⇌ UDP + Estradiol-17beta 3-glucuronide  (cytosol)
   Genes: NC_019729_1_7167928_7169202 or NC_019729_1_7169350_7170624

9. UDPglucuronate beta-D-glucuronosyltransferase(acceptor-unspecific) (rxn03024_c0), EC 2.4.1.17
   UDPglucuronate + Etiocholan-3alpha-ol-17-one ⇌ UDP + Etiocholan-3alpha-ol-17-one 3-glucuronide  (cytosol)
   Genes: NC_019729_1_7167928_7169202 or NC_019729_1_7169350_7170624

10. UDPglucuronate beta-D-glucuronosyltransferase(acceptor-unspecific) (rxn03025_c0), EC 2.4.1.17
   UDPglucuronate + 2-Methoxyestrone ⇌ UDP + 2-Methoxyestrone 3-glucuronide  (cytosol)
   Genes: NC_019729_1_7167928_7169202 or NC_019729_1_7169350_7170624

11. UDPglucuronate beta-D-glucuronosyltransferase(acceptor-unspecific) (rxn03026_c0), EC 2.4.1.17
   UDPglucuronate + 2-Methoxyestradiol-17beta ⇌ UDP + 2-Methoxy-estradiol-17beta 3-glucuronide  (cytosol)
   Genes: NC_019729_1_7167928_7169202 or NC_019729_1_7169350_7170624

12. UDPglucuronate beta-D-glucuronosyltransferase(acceptor-unspecific) (rxn03202_c0), EC 2.4.1.17
   UDPglucuronate + Estriol ⇌ UDP + 16-Glucuronide-estriol  (cytosol)
   Genes: NC_019729_1_7167928_7169202 or NC_019729_1_7169350_7170624

13. UDP-glucuronate beta-D-glucuronosyltransferase (rxn04909_c0), EC 2.4.1.17
   UDPglucuronate + Trichloroethanol ⇌ UDP + Urochloralic acid  (cytosol)
   Genes: NC_019729_1_7167928_7169202 or NC_019729_1_7169350_7170624

14. rxn11787 (rxn11787_c0), EC 2.4.1.17
   UDPglucuronate + SN-38 ⇌ UDP + SN-38G  (cytosol)
   Genes: NC_019729_1_7167928_7169202 or NC_019729_1_7169350_7170624

15. rxn11789 (rxn11789_c0), EC 2.4.1.17
   UDPglucuronate + Codeine ⇌ UDP + Codeine-6-glucuronide  (cytosol)
   Genes: NC_019729_1_7167928_7169202 or NC_019729_1_7169350_7170624

16. rxn11790 (rxn11790_c0), EC 2.4.1.17
   UDPglucuronate + Morphine ⇌ UDP + Morphine-3-glucuronide  (cytosol)
   Genes: NC_019729_1_7167928_7169202 or NC_019729_1_7169350_7170624

17. rxn11791 (rxn11791_c0), EC 2.4.1.17
   UDPglucuronate + Morphine ⇌ UDP + Morphine-6-glucuronide  (cytosol)
   Genes: NC_019729_1_7167928_7169202 or NC_019729_1_7169350_7170624

18. UDPglucuronate beta-D-glucuronosyltransferase (acceptor-unspecific) (rxn14014_c0), EC 2.4.1.17
   UDPglucuronate + ROH ⇌ UDP + Glucuronide  (cytosol)
   Genes: NC_019729_1_7167928_7169202 or NC_019729_1_7169350_7170624

19. UDP-glucuronate glucuronohydrolase (rxn14144_c0), EC 2.4.1.17
   H2O + UDPglucuronate → UDP + Glucuronate  (cytosol)
   Genes: NC_019729_1_7167928_7169202 or NC_019729_1_7169350_7170624

20. UDP-glucuronate glucuronohydrolase (rxn15770_c0), EC 2.4.1.17
   H2O + UDPglucuronate → UDP + beta-D-Glucuronic acid  (cytosol)
   Genes: NC_019729_1_7167928_7169202 or NC_019729_1_7169350_7170624

21. R09426 (rxn16263_c0), EC 2.4.1.17
   UDPglucuronate + 4-(Methylnitrosamino)-1-(3-pyridyl)-1-butanol ⇌ UDP + 4-(Methylnitrosamino)-1-(3-pyridyl)-1-butanol glucuronide  (cytosol)
   Genes: NC_019729_1_7167928_7169202 or NC_019729_1_7169350_7170624

22. R09427 (rxn16264_c0), EC 2.4.1.17
   H+ + UDPglucuronate + 4-(Methylnitrosamino)-1-(3-pyridyl)-1-butanol ⇌ UDP + NNAL-N-glucuronide  (cytosol)
   Genes: NC_019729_1_7167928_7169202 or NC_019729_1_7169350_7170624